A KEGG organism pathway
Organism: Aeromonas salmonicida subsp. salmonicida A449 (Prokaryotes > Bacteria > other Gammaproteobacteria > Aeromonas) (part 1 of 8)
Genes are placed on KEGG's reference pathway by orthology. The organism may not use every step.

Reaction sequence 1
(1) Acetyl-[acyl-carrier protein] + Malonyl-[acyl-carrier protein] <=> Acetoacetyl-[acp]. Acetyl-[acyl-carrier protein] + Malonyl-[acyl-carrier protein] <=> Acetoacetyl-[acp] + CO2 + Acyl-carrier protein (R04355, EC 2.3.1.179, 2.3.1.41). Catalysed by 3-oxoacyl-[acyl-carrier-protein] synthase I: fabF (ASA_0922), fabB (ASA_2365); 3-oxoacyl-[acyl-carrier-protein] synthase II: ASA_0925, fabF (ASA_2052).
(2) Acetoacetyl-[acp] <=> (3R)-3-Hydroxybutanoyl-[acyl-carrier protein]. (3R)-3-Hydroxybutanoyl-[acyl-carrier protein] + NADP+ <=> Acetoacetyl-[acp] + NADPH + H+ (R04533, EC 1.1.1.100). Catalysed by 3-oxoacyl-[acyl-carrier protein] reductase: fabG (ASA_0153), ASA_0429, fabG (ASA_0924), ASA_1918, fabG (ASA_2054).
(3) (3R)-3-Hydroxybutanoyl-[acyl-carrier protein] <=> But-2-enoyl-[acyl-carrier protein]. (3R)-3-Hydroxybutanoyl-[acyl-carrier protein] <=> But-2-enoyl-[acyl-carrier protein] + H2O (R04428, EC 4.2.1.59). Catalysed by 3-hydroxyacyl-[acyl-carrier protein] dehydratase / trans-2-decenoyl-[acyl-carrier protein] isomerase: fabA (ASA_2000); 3-hydroxyacyl-[acyl-carrier-protein] dehydratase: fabZ (ASA_3149).
(4) But-2-enoyl-[acyl-carrier protein] <=> Butyryl-[acp]. Butyryl-[acp] + NAD+ <=> But-2-enoyl-[acyl-carrier protein] + NADH + H+ (R04429, EC 1.3.1.9). Catalysed by enoyl-[acyl-carrier protein] reductase / trans-2-enoyl-CoA reductase (NAD+): ASA_0047, ASA_1682.
(5) Butyryl-[acp] + Malonyl-[acyl-carrier protein] <=> 3-Oxohexanoyl-[acp]. Butyryl-[acp] + Malonyl-[acyl-carrier protein] <=> 3-Oxohexanoyl-[acp] + CO2 + Acyl-carrier protein (R04952, EC 2.3.1.179, 2.3.1.41). Catalysed by 3-oxoacyl-[acyl-carrier-protein] synthase I: fabF, fabB; 3-oxoacyl-[acyl-carrier-protein] synthase II: ASA_0925, fabF.
(6) 3-Oxohexanoyl-[acp] <=> (3R)-3-Hydroxyhexanoyl-[acyl-carrier protein]. (3R)-3-Hydroxyhexanoyl-[acyl-carrier protein] + NADP+ <=> 3-Oxohexanoyl-[acp] + NADPH + H+ (R04953, EC 1.1.1.100). Catalysed by 3-oxoacyl-[acyl-carrier protein] reductase: fabG, ASA_0429, ASA_1918.
(7) (3R)-3-Hydroxyhexanoyl-[acyl-carrier protein] <=> trans-Hex-2-enoyl-[acp]. (3R)-3-Hydroxyhexanoyl-[acyl-carrier protein] <=> trans-Hex-2-enoyl-[acp] + H2O (R04954, EC 4.2.1.59). Catalysed by 3-hydroxyacyl-[acyl-carrier protein] dehydratase / trans-2-decenoyl-[acyl-carrier protein] isomerase: fabA; 3-hydroxyacyl-[acyl-carrier-protein] dehydratase: fabZ.
(8) trans-Hex-2-enoyl-[acp] <=> Hexanoyl-[acp]. Hexanoyl-[acp] + NAD+ <=> trans-Hex-2-enoyl-[acp] + NADH + H+ (R04955, EC 1.3.1.9). Catalysed by enoyl-[acyl-carrier protein] reductase / trans-2-enoyl-CoA reductase (NAD+): ASA_0047, ASA_1682.
(9) Hexanoyl-[acp] + Malonyl-[acyl-carrier protein] <=> 3-Oxooctanoyl-[acp]. Hexanoyl-[acp] + Malonyl-[acyl-carrier protein] <=> 3-Oxooctanoyl-[acp] + CO2 + Acyl-carrier protein (R04957, EC 2.3.1.179, 2.3.1.41). Catalysed by 3-oxoacyl-[acyl-carrier-protein] synthase I: fabF, fabB; 3-oxoacyl-[acyl-carrier-protein] synthase II: ASA_0925, fabF.
(10) 3-Oxooctanoyl-[acp] <=> (3R)-3-Hydroxyoctanoyl-[acyl-carrier protein]. (3R)-3-Hydroxyoctanoyl-[acyl-carrier protein] + NADP+ <=> 3-Oxooctanoyl-[acp] + NADPH + H+ (R04536, EC 1.1.1.100). Catalysed by 3-oxoacyl-[acyl-carrier protein] reductase: fabG, ASA_0429, ASA_1918.
(11) (3R)-3-Hydroxyoctanoyl-[acyl-carrier protein] <=> trans-Oct-2-enoyl-[acp]. (3R)-3-Hydroxyoctanoyl-[acyl-carrier protein] <=> trans-Oct-2-enoyl-[acp] + H2O (R04537, EC 4.2.1.59). Catalysed by 3-hydroxyacyl-[acyl-carrier protein] dehydratase / trans-2-decenoyl-[acyl-carrier protein] isomerase: fabA; 3-hydroxyacyl-[acyl-carrier-protein] dehydratase: fabZ.
(12) trans-Oct-2-enoyl-[acp] <=> Octanoyl-[acp]. Octanoyl-[acp] + NAD+ <=> trans-Oct-2-enoyl-[acp] + NADH + H+ (R04958, EC 1.3.1.9). Catalysed by enoyl-[acyl-carrier protein] reductase / trans-2-enoyl-CoA reductase (NAD+): ASA_0047, ASA_1682.
(13) Octanoyl-[acp] + Malonyl-[acyl-carrier protein] <=> 3-Oxodecanoyl-[acp]. Octanoyl-[acp] + Malonyl-[acyl-carrier protein] <=> 3-Oxodecanoyl-[acp] + CO2 + Acyl-carrier protein (R04960, EC 2.3.1.179, 2.3.1.41). Catalysed by 3-oxoacyl-[acyl-carrier-protein] synthase I: fabF, fabB; 3-oxoacyl-[acyl-carrier-protein] synthase II: ASA_0925, fabF.
(14) 3-Oxodecanoyl-[acp] <=> (3R)-3-Hydroxydecanoyl-[acyl-carrier protein]. (3R)-3-Hydroxydecanoyl-[acyl-carrier protein] + NADP+ <=> 3-Oxodecanoyl-[acp] + NADPH (R04534, EC 1.1.1.100). Catalysed by 3-oxoacyl-[acyl-carrier protein] reductase: fabG, ASA_0429, ASA_1918.
(15) (3R)-3-Hydroxydecanoyl-[acyl-carrier protein] <=> trans-Dec-2-enoyl-[acp]. (3R)-3-Hydroxydecanoyl-[acyl-carrier protein] <=> trans-Dec-2-enoyl-[acp] + H2O (R04535, EC 4.2.1.59). Catalysed by 3-hydroxyacyl-[acyl-carrier protein] dehydratase / trans-2-decenoyl-[acyl-carrier protein] isomerase: fabA; 3-hydroxyacyl-[acyl-carrier-protein] dehydratase: fabZ.
(16) trans-Dec-2-enoyl-[acp] <=> Decanoyl-[acp]. Decanoyl-[acp] + NAD+ <=> trans-Dec-2-enoyl-[acp] + NADH + H+ (R04961, EC 1.3.1.9). Catalysed by enoyl-[acyl-carrier protein] reductase / trans-2-enoyl-CoA reductase (NAD+): ASA_0047, ASA_1682.
(17) Decanoyl-[acp] + Malonyl-[acyl-carrier protein] <=> 3-Oxododecanoyl-[acp]. Decanoyl-[acp] + Malonyl-[acyl-carrier protein] <=> 3-Oxododecanoyl-[acp] + CO2 + Acyl-carrier protein (R04963, EC 2.3.1.179, 2.3.1.41). Catalysed by 3-oxoacyl-[acyl-carrier-protein] synthase I: fabF, fabB; 3-oxoacyl-[acyl-carrier-protein] synthase II: ASA_0925, fabF.
(18) 3-Oxododecanoyl-[acp] <=> (3R)-3-Hydroxydodecanoyl-[acyl-carrier protein]. (3R)-3-Hydroxydodecanoyl-[acyl-carrier protein] + NADP+ <=> 3-Oxododecanoyl-[acp] + NADPH + H+ (R04964, EC 1.1.1.100). Catalysed by 3-oxoacyl-[acyl-carrier protein] reductase: fabG, ASA_0429, ASA_1918.
(19) (3R)-3-Hydroxydodecanoyl-[acyl-carrier protein] <=> trans-Dodec-2-enoyl-[acp]. (3R)-3-Hydroxydodecanoyl-[acyl-carrier protein] <=> trans-Dodec-2-enoyl-[acp] + H2O (R04965, EC 4.2.1.59). Catalysed by 3-hydroxyacyl-[acyl-carrier protein] dehydratase / trans-2-decenoyl-[acyl-carrier protein] isomerase: fabA; 3-hydroxyacyl-[acyl-carrier-protein] dehydratase: fabZ.
(20) trans-Dodec-2-enoyl-[acp] <=> Dodecanoyl-[acyl-carrier protein]. Dodecanoyl-[acyl-carrier protein] + NAD+ <=> trans-Dodec-2-enoyl-[acp] + NADH + H+ (R04724, EC 1.3.1.9). Catalysed by enoyl-[acyl-carrier protein] reductase / trans-2-enoyl-CoA reductase (NAD+): ASA_0047, ASA_1682.
(21) Dodecanoyl-[acyl-carrier protein] + Malonyl-[acyl-carrier protein] <=> 3-Oxotetradecanoyl-[acp]. Dodecanoyl-[acyl-carrier protein] + Malonyl-[acyl-carrier protein] <=> 3-Oxotetradecanoyl-[acp] + CO2 + Acyl-carrier protein (R04726, EC 2.3.1.179, 2.3.1.41). Catalysed by 3-oxoacyl-[acyl-carrier-protein] synthase I: fabF, fabB; 3-oxoacyl-[acyl-carrier-protein] synthase II: ASA_0925, fabF.
(22) 3-Oxotetradecanoyl-[acp] <=> (3R)-3-Hydroxytetradecanoyl-[acyl-carrier protein]. (3R)-3-Hydroxytetradecanoyl-[acyl-carrier protein] + NADP+ <=> 3-Oxotetradecanoyl-[acp] + NADPH + H+ (R04566, EC 1.1.1.100). Catalysed by 3-oxoacyl-[acyl-carrier protein] reductase: fabG, ASA_0429, ASA_1918.
(23) (3R)-3-Hydroxytetradecanoyl-[acyl-carrier protein] <=> trans-Tetradec-2-enoyl-[acp]. (3R)-3-Hydroxytetradecanoyl-[acyl-carrier protein] <=> trans-Tetradec-2-enoyl-[acp] + H2O (R04568, EC 4.2.1.59). Catalysed by 3-hydroxyacyl-[acyl-carrier protein] dehydratase / trans-2-decenoyl-[acyl-carrier protein] isomerase: fabA; 3-hydroxyacyl-[acyl-carrier-protein] dehydratase: fabZ.
(24) trans-Tetradec-2-enoyl-[acp] <=> Tetradecanoyl-[acp]. Tetradecanoyl-[acp] + NAD+ <=> trans-Tetradec-2-enoyl-[acp] + NADH + H+ (R04966, EC 1.3.1.9). Catalysed by enoyl-[acyl-carrier protein] reductase / trans-2-enoyl-CoA reductase (NAD+): ASA_0047, ASA_1682.
(25) Tetradecanoyl-[acp] + Malonyl-[acyl-carrier protein] <=> 3-Oxohexadecanoyl-[acp]. Tetradecanoyl-[acp] + Malonyl-[acyl-carrier protein] <=> 3-Oxohexadecanoyl-[acp] + CO2 + Acyl-carrier protein (R04968, EC 2.3.1.179, 2.3.1.41). Catalysed by 3-oxoacyl-[acyl-carrier-protein] synthase I: fabF, fabB; 3-oxoacyl-[acyl-carrier-protein] synthase II: ASA_0925, fabF.
(26) 3-Oxohexadecanoyl-[acp] <=> (3R)-3-Hydroxypalmitoyl-[acyl-carrier protein]. (3R)-3-Hydroxypalmitoyl-[acyl-carrier protein] + NADP+ <=> 3-Oxohexadecanoyl-[acp] + NADPH + H+ (R04543, EC 1.1.1.100). Catalysed by 3-oxoacyl-[acyl-carrier protein] reductase: fabG, ASA_0429, ASA_1918.
(27) (3R)-3-Hydroxypalmitoyl-[acyl-carrier protein] <=> trans-Hexadec-2-enoyl-[acp]. (3R)-3-Hydroxypalmitoyl-[acyl-carrier protein] <=> trans-Hexadec-2-enoyl-[acp] + H2O (R04544, EC 4.2.1.59). Catalysed by 3-hydroxyacyl-[acyl-carrier protein] dehydratase / trans-2-decenoyl-[acyl-carrier protein] isomerase: fabA; 3-hydroxyacyl-[acyl-carrier-protein] dehydratase: fabZ.
(28) trans-Hexadec-2-enoyl-[acp] <=> Hexadecanoyl-[acp]. Hexadecanoyl-[acp] + NAD+ <=> trans-Hexadec-2-enoyl-[acp] + NADH + H+ (R04969, EC 1.3.1.9). Catalysed by enoyl-[acyl-carrier protein] reductase / trans-2-enoyl-CoA reductase (NAD+): ASA_0047, ASA_1682.

Reaction sequence 2 (genes listed for only part of it)
(1) Palmitoyl-CoA <=> trans-Hexadec-2-enoyl-CoA. Palmitoyl-CoA + FAD <=> trans-Hexadec-2-enoyl-CoA + FADH2 (R01279, EC 1.3.99.-). Catalysed by acyl-CoA dehydrogenase: fadE (ASA_1318), ASA_2784.
(2) trans-Hexadec-2-enoyl-CoA <=> (S)-3-Hydroxyhexadecanoyl-CoA. (S)-3-Hydroxyhexadecanoyl-CoA <=> trans-Hexadec-2-enoyl-CoA + H2O (R04738, EC 4.2.1.17). Catalysed by 3-hydroxyacyl-CoA dehydrogenase / enoyl-CoA hydratase / 3-hydroxybutyryl-CoA epimerase: fadJ (ASA_2145); 3-hydroxyacyl-CoA dehydrogenase / enoyl-CoA hydratase / 3-hydroxybutyryl-CoA epimerase / enoyl-CoA isomerase: fadB (ASA_4250).
(3) (S)-3-Hydroxyhexadecanoyl-CoA <=> 3-Oxopalmitoyl-CoA. (S)-3-Hydroxyhexadecanoyl-CoA + NAD+ <=> 3-Oxopalmitoyl-CoA + NADH + H+ (R04737, EC 1.1.1.35). Catalysed by 3-hydroxyacyl-CoA dehydrogenase / enoyl-CoA hydratase / 3-hydroxybutyryl-CoA epimerase: fadJ; 3-hydroxyacyl-CoA dehydrogenase / enoyl-CoA hydratase / 3-hydroxybutyryl-CoA epimerase / enoyl-CoA isomerase: fadB.
(4) 3-Oxopalmitoyl-CoA <=> Tetradecanoyl-CoA + Acetyl-CoA. Tetradecanoyl-CoA + Acetyl-CoA <=> CoA + 3-Oxopalmitoyl-CoA (R03991, EC 2.3.1.16). Catalysed by acetyl-CoA acyltransferase: fadI (ASA_2146), fadA (ASA_4251).
(5) Tetradecanoyl-CoA <=> trans-Tetradec-2-enoyl-CoA. Tetradecanoyl-CoA + FAD <=> trans-Tetradec-2-enoyl-CoA + FADH2 (R03990, EC 1.3.99.-). Catalysed by acyl-CoA dehydrogenase: fadE, ASA_2784.
(6) trans-Tetradec-2-enoyl-CoA <=> (S)-3-Hydroxytetradecanoyl-CoA. (S)-3-Hydroxytetradecanoyl-CoA <=> trans-Tetradec-2-enoyl-CoA + H2O (R04740, EC 4.2.1.17). Catalysed by 3-hydroxyacyl-CoA dehydrogenase / enoyl-CoA hydratase / 3-hydroxybutyryl-CoA epimerase: fadJ; 3-hydroxyacyl-CoA dehydrogenase / enoyl-CoA hydratase / 3-hydroxybutyryl-CoA epimerase / enoyl-CoA isomerase: fadB.
(7) (S)-3-Hydroxytetradecanoyl-CoA <=> 3-Oxotetradecanoyl-CoA. (S)-3-Hydroxytetradecanoyl-CoA + NAD+ <=> 3-Oxotetradecanoyl-CoA + NADH (R04739, EC 1.1.1.35). Catalysed by 3-hydroxyacyl-CoA dehydrogenase / enoyl-CoA hydratase / 3-hydroxybutyryl-CoA epimerase: fadJ; 3-hydroxyacyl-CoA dehydrogenase / enoyl-CoA hydratase / 3-hydroxybutyryl-CoA epimerase / enoyl-CoA isomerase: fadB.
(8) 3-Oxotetradecanoyl-CoA <=> Lauroyl-CoA + Acetyl-CoA. Lauroyl-CoA + Acetyl-CoA <=> CoA + 3-Oxotetradecanoyl-CoA (R03858, EC 2.3.1.16). Catalysed by acetyl-CoA acyltransferase: fadI, fadA.
(9) Lauroyl-CoA <=> 2-trans-Dodecenoyl-CoA. Lauroyl-CoA + FAD <=> 2-trans-Dodecenoyl-CoA + FADH2 (R03857, EC 1.3.99.-). Catalysed by acyl-CoA dehydrogenase: fadE, ASA_2784.
(10) 2-trans-Dodecenoyl-CoA <=> (S)-3-Hydroxydodecanoyl-CoA. (S)-3-Hydroxydodecanoyl-CoA <=> 2-trans-Dodecenoyl-CoA + H2O (R04170, EC 4.2.1.17). Catalysed by 3-hydroxyacyl-CoA dehydrogenase / enoyl-CoA hydratase / 3-hydroxybutyryl-CoA epimerase: fadJ; 3-hydroxyacyl-CoA dehydrogenase / enoyl-CoA hydratase / 3-hydroxybutyryl-CoA epimerase / enoyl-CoA isomerase: fadB.
(11) (S)-3-Hydroxydodecanoyl-CoA <=> 3-Oxododecanoyl-CoA. (S)-3-Hydroxydodecanoyl-CoA + NAD+ <=> 3-Oxododecanoyl-CoA + NADH + H+ (R04741, EC 1.1.1.35). Catalysed by 3-hydroxyacyl-CoA dehydrogenase / enoyl-CoA hydratase / 3-hydroxybutyryl-CoA epimerase: fadJ; 3-hydroxyacyl-CoA dehydrogenase / enoyl-CoA hydratase / 3-hydroxybutyryl-CoA epimerase / enoyl-CoA isomerase: fadB.
(12) 3-Oxododecanoyl-CoA <=> Decanoyl-CoA + Acetyl-CoA. Decanoyl-CoA + Acetyl-CoA <=> CoA + 3-Oxododecanoyl-CoA (R04742, EC 2.3.1.16). Catalysed by acetyl-CoA acyltransferase: fadI, fadA.
(13) Decanoyl-CoA <=> trans-Dec-2-enoyl-CoA. Decanoyl-CoA + FAD <=> trans-Dec-2-enoyl-CoA + FADH2 (R04754, EC 1.3.99.-). Catalysed by acyl-CoA dehydrogenase: fadE, ASA_2784.
(14) trans-Dec-2-enoyl-CoA <=> (S)-Hydroxydecanoyl-CoA. (S)-Hydroxydecanoyl-CoA <=> trans-Dec-2-enoyl-CoA + H2O (R04744, EC 4.2.1.17). Catalysed by 3-hydroxyacyl-CoA dehydrogenase / enoyl-CoA hydratase / 3-hydroxybutyryl-CoA epimerase: fadJ; 3-hydroxyacyl-CoA dehydrogenase / enoyl-CoA hydratase / 3-hydroxybutyryl-CoA epimerase / enoyl-CoA isomerase: fadB.
(15) (S)-Hydroxydecanoyl-CoA <=> 3-Oxodecanoyl-CoA. Reaction R04743. No gene is listed for this step.
(16) 3-Oxodecanoyl-CoA <=> Octanoyl-CoA + Acetyl-CoA. Octanoyl-CoA + Acetyl-CoA <=> CoA + 3-Oxodecanoyl-CoA (R03778, EC 2.3.1.16). Catalysed by acetyl-CoA acyltransferase: fadI, fadA.
(17) Octanoyl-CoA <=> trans-Oct-2-enoyl-CoA. Octanoyl-CoA + FAD <=> trans-Oct-2-enoyl-CoA + FADH2 (R03777, EC 1.3.99.-). Catalysed by acyl-CoA dehydrogenase: fadE, ASA_2784.
(18) trans-Oct-2-enoyl-CoA <=> (S)-3-Hydroxyoctanoyl-CoA. (S)-3-Hydroxyoctanoyl-CoA <=> trans-Oct-2-enoyl-CoA + H2O (R04746, EC 4.2.1.17). Catalysed by 3-hydroxyacyl-CoA dehydrogenase / enoyl-CoA hydratase / 3-hydroxybutyryl-CoA epimerase: fadJ; 3-hydroxyacyl-CoA dehydrogenase / enoyl-CoA hydratase / 3-hydroxybutyryl-CoA epimerase / enoyl-CoA isomerase: fadB.
(19) (S)-3-Hydroxyoctanoyl-CoA <=> 3-Oxooctanoyl-CoA. (S)-3-Hydroxyoctanoyl-CoA + NAD+ <=> 3-Oxooctanoyl-CoA + NADH + H+ (R04745, EC 1.1.1.35). Catalysed by 3-hydroxyacyl-CoA dehydrogenase / enoyl-CoA hydratase / 3-hydroxybutyryl-CoA epimerase: fadJ; 3-hydroxyacyl-CoA dehydrogenase / enoyl-CoA hydratase / 3-hydroxybutyryl-CoA epimerase / enoyl-CoA isomerase: fadB.
(20) 3-Oxooctanoyl-CoA <=> Hexanoyl-CoA + Acetyl-CoA. Hexanoyl-CoA + Acetyl-CoA <=> CoA + 3-Oxooctanoyl-CoA (R04747, EC 2.3.1.16). Catalysed by acetyl-CoA acyltransferase: fadI, fadA.
(21) Hexanoyl-CoA <=> trans-Hex-2-enoyl-CoA. Hexanoyl-CoA + FAD <=> trans-Hex-2-enoyl-CoA + FADH2 (R04751, EC 1.3.99.-). Catalysed by acyl-CoA dehydrogenase: fadE, ASA_2784.
(22) trans-Hex-2-enoyl-CoA <=> (S)-Hydroxyhexanoyl-CoA. (S)-Hydroxyhexanoyl-CoA <=> trans-Hex-2-enoyl-CoA + H2O (R04749, EC 4.2.1.17). Catalysed by 3-hydroxyacyl-CoA dehydrogenase / enoyl-CoA hydratase / 3-hydroxybutyryl-CoA epimerase: fadJ; 3-hydroxyacyl-CoA dehydrogenase / enoyl-CoA hydratase / 3-hydroxybutyryl-CoA epimerase / enoyl-CoA isomerase: fadB.
(23) (S)-Hydroxyhexanoyl-CoA <=> 3-Oxohexanoyl-CoA. (S)-Hydroxyhexanoyl-CoA + NAD+ <=> 3-Oxohexanoyl-CoA + NADH + H+ (R04748, EC 1.1.1.35). Catalysed by 3-hydroxyacyl-CoA dehydrogenase / enoyl-CoA hydratase / 3-hydroxybutyryl-CoA epimerase: fadJ; 3-hydroxyacyl-CoA dehydrogenase / enoyl-CoA hydratase / 3-hydroxybutyryl-CoA epimerase / enoyl-CoA isomerase: fadB.
(24) 3-Oxohexanoyl-CoA <=> Butanoyl-CoA + Acetyl-CoA. Acetyl-CoA + Butanoyl-CoA <=> CoA + 3-Oxohexanoyl-CoA (R01177, EC 2.3.1.16, 2.3.1.9). Catalysed by acetyl-CoA C-acetyltransferase: atoB (ASA_2159); acetyl-CoA acyltransferase: fadI, fadA.
(25) Butanoyl-CoA <=> Crotonoyl-CoA. Butanoyl-CoA + FAD <=> FADH2 + Crotonoyl-CoA (R01175, EC 1.3.99.-). Catalysed by acyl-CoA dehydrogenase: fadE, ASA_2784.
(26) Crotonoyl-CoA <=> (S)-3-Hydroxybutanoyl-CoA. (S)-3-Hydroxybutanoyl-CoA <=> Crotonoyl-CoA + H2O (R03026, EC 4.2.1.17). Catalysed by 3-hydroxyacyl-CoA dehydrogenase / enoyl-CoA hydratase / 3-hydroxybutyryl-CoA epimerase: fadJ; 3-hydroxyacyl-CoA dehydrogenase / enoyl-CoA hydratase / 3-hydroxybutyryl-CoA epimerase / enoyl-CoA isomerase: fadB.
(27) (S)-3-Hydroxybutanoyl-CoA <=> Acetoacetyl-CoA. (S)-3-Hydroxybutanoyl-CoA + NAD+ <=> Acetoacetyl-CoA + NADH + H+ (R01975, EC 1.1.1.35). Catalysed by 3-hydroxyacyl-CoA dehydrogenase / enoyl-CoA hydratase / 3-hydroxybutyryl-CoA epimerase: fadJ; 3-hydroxyacyl-CoA dehydrogenase / enoyl-CoA hydratase / 3-hydroxybutyryl-CoA epimerase / enoyl-CoA isomerase: fadB.
(28) Acetoacetyl-CoA <=> Acetyl-CoA. 2 Acetyl-CoA <=> CoA + Acetoacetyl-CoA (R00238, EC 2.3.1.16, 2.3.1.9). Catalysed by acetyl-CoA C-acetyltransferase: atoB; acetyl-CoA acyltransferase: fadI, fadA.

Reaction sequence 3 (genes listed for only part of it)
(1) GTP <=> Formamidopyrimidine nucleoside triphosphate. GTP + H2O <=> Formamidopyrimidine nucleoside triphosphate (R00428, EC 3.5.4.16). Catalysed by GTP cyclohydrolase IA: folE (ASA_2752).
(2) Formamidopyrimidine nucleoside triphosphate <=> 2,5-Diaminopyrimidine nucleoside triphosphate. Formamidopyrimidine nucleoside triphosphate + H2O <=> 2,5-Diaminopyrimidine nucleoside triphosphate + Formate (R05046, EC 3.5.4.16). Catalysed by GTP cyclohydrolase IA: folE.
(3) 2,5-Diaminopyrimidine nucleoside triphosphate <=> 2,5-Diamino-6-(5'-triphosphoryl-3',4'-trihydroxy-2'-oxopentyl)-amino-4-oxopyrimidine (R05048, EC 3.5.4.16). Catalysed by GTP cyclohydrolase IA: folE.
(4) 2,5-Diamino-6-(5'-triphosphoryl-3',4'-trihydroxy-2'-oxopentyl)-amino-4-oxopyrimidine <=> 7,8-Dihydroneopterin 3'-triphosphate. 7,8-Dihydroneopterin 3'-triphosphate + H2O <=> 2,5-Diamino-6-(5'-triphosphoryl-3',4'-trihydroxy-2'-oxopentyl)-amino-4-oxopyrimidine (R04639, EC 3.5.4.16). Catalysed by GTP cyclohydrolase IA: folE.
(5) 7,8-Dihydroneopterin 3'-triphosphate <=> Dihydroneopterin phosphate. 7,8-Dihydroneopterin 3'-triphosphate + H2O <=> Dihydroneopterin phosphate + Diphosphate (R04638, EC 3.6.1.67). Catalysed by dihydroneopterin triphosphate diphosphatase: ASA_2328.
(6) Dihydroneopterin phosphate <=> 7,8-Dihydroneopterin. Reaction R04621. No gene is listed for this step.
  Alternative to steps 5-6: 7,8-Dihydroneopterin 3'-triphosphate <=> 7,8-Dihydroneopterin. 7,8-Dihydroneopterin 3'-triphosphate + 3 H2O <=> 7,8-Dihydroneopterin + 3 Orthophosphate (R04620, EC 3.1.3.1). Catalysed by alkaline phosphatase: phoA2 (ASA_1538), phoA1 (ASA_1539).
(7) 7,8-Dihydroneopterin <=> 6-(Hydroxymethyl)-7,8-dihydropterin. 7,8-Dihydroneopterin <=> Glycolaldehyde + 6-(Hydroxymethyl)-7,8-dihydropterin (R03504, EC 4.1.2.25). Catalysed by 7,8-dihydroneopterin aldolase/epimerase/oxygenase: folB (ASA_0438).
(8) 6-(Hydroxymethyl)-7,8-dihydropterin <=> 6-Hydroxymethyl-7,8-dihydropterin diphosphate. ATP + 6-(Hydroxymethyl)-7,8-dihydropterin <=> AMP + 6-Hydroxymethyl-7,8-dihydropterin diphosphate (R03503, EC 2.7.6.3). Catalysed by 2-amino-4-hydroxy-6-hydroxymethyldihydropteridine diphosphokinase: ASA_0253, folK (ASA_0437), folK (ASA_0780).
(9) From the product of step 7: 6-(Hydroxymethyl)-7,8-dihydropterin <=> Dihydropteroate. 6-(Hydroxymethyl)-7,8-dihydropterin + 4-Aminobenzoate <=> Dihydropteroate + H2O (R03066, EC 2.5.1.15). Catalysed by dihydropteroate synthase: folP (ASA_1002); dihydropteroate synthase type 1: sul1 (ASA_P4G098).
(10) From the product of step 8: 6-Hydroxymethyl-7,8-dihydropterin diphosphate <=> Dihydropteroate. 6-Hydroxymethyl-7,8-dihydropterin diphosphate + 4-Aminobenzoate <=> Diphosphate + Dihydropteroate (R03067, EC 2.5.1.15). Catalysed by dihydropteroate synthase: folP; dihydropteroate synthase type 1: sul1.
(11) Dihydropteroate <=> Dihydrofolate. ATP + Dihydropteroate + L-Glutamate <=> ADP + Orthophosphate + Dihydrofolate (R02237, EC 6.3.2.12, 6.3.2.17). Catalysed by dihydrofolate synthase / folylpolyglutamate synthase: folC (ASA_2529).
(12) Dihydrofolate <=> Tetrahydrofolate. Tetrahydrofolate + NAD+ <=> Dihydrofolate + NADH + H+ (R00936, EC 1.5.1.3). Catalysed by dihydrofolate reductase: folA (ASA_0932); dihydromonapterin reductase / dihydrofolate reductase: ASA_0252. Alternatively: Tetrahydrofolate + NADP+ <=> Dihydrofolate + NADPH + H+ (R00939, EC 1.5.1.3). Catalysed by dihydrofolate reductase: folA; dihydromonapterin reductase / dihydrofolate reductase: ASA_0252.

Reaction sequence 4
(1) Acetyl-CoA + Oxaloacetate <=> Citrate. Citrate + CoA <=> Acetyl-CoA + H2O + Oxaloacetate (R00351, EC 2.3.3.1, 2.3.3.5). Catalysed by citrate synthase: gltA (ASA_2362); 2-methylcitrate synthase: prpC (ASA_2040).
(2) Citrate <=> Isocitrate. Citrate <=> cis-Aconitate + H2O (R01325, EC 4.2.1.3). Catalysed by aconitate hydratase 2 / 2-methylisocitrate dehydratase: acnB (ASA_0427). Then: Isocitrate <=> cis-Aconitate + H2O (R01900, EC 4.2.1.3). Catalysed by aconitate hydratase 2 / 2-methylisocitrate dehydratase: acnB. Alternatively: Citrate <=> Isocitrate (R01324, EC 4.2.1.3). Catalysed by aconitate hydratase 2 / 2-methylisocitrate dehydratase: acnB.
(3) Isocitrate <=> 2-Oxoglutarate. Isocitrate + NADP+ <=> Oxalosuccinate + NADPH + H+ (R01899, EC 1.1.1.42). Catalysed by isocitrate dehydrogenase: icd (ASA_2942). Then: Oxalosuccinate <=> 2-Oxoglutarate + CO2 (R00268, EC 1.1.1.42). Catalysed by isocitrate dehydrogenase: icd. Alternatively: Isocitrate + NADP+ <=> 2-Oxoglutarate + CO2 + NADPH + H+ (R00267, EC 1.1.1.42). Catalysed by isocitrate dehydrogenase: icd. Alternatively: Isocitrate + NAD+ <=> 2-Oxoglutarate + CO2 + NADH + H+ (R00709, EC 1.1.1.41). Catalysed by isocitrate dehydrogenase (NAD+): ASA_3183.
(4) 2-Oxoglutarate + Enzyme N6-(lipoyl)lysine => [Dihydrolipoyllysine-residue succinyltransferase] S-succinyldihydrolipoyllysine. 2-Oxoglutarate + Thiamin diphosphate <=> 3-Carboxy-1-hydroxypropyl-ThPP + CO2 (R00621, EC 1.2.4.2). Catalysed by 2-oxoglutarate dehydrogenase E1 component: sucA (ASA_2357). Then: 3-Carboxy-1-hydroxypropyl-ThPP + Enzyme N6-(lipoyl)lysine <=> [Dihydrolipoyllysine-residue succinyltransferase] S-succinyldihydrolipoyllysine + Thiamin diphosphate (R03316, EC 1.2.4.2). Catalysed by 2-oxoglutarate dehydrogenase E1 component: sucA. Alternatively: 2-Oxoglutarate + Enzyme N6-(lipoyl)lysine <=> [Dihydrolipoyllysine-residue succinyltransferase] S-succinyldihydrolipoyllysine + CO2 (R01700, EC 1.2.4.2). Catalysed by 2-oxoglutarate dehydrogenase E1 component: sucA.
(5) [Dihydrolipoyllysine-residue succinyltransferase] S-succinyldihydrolipoyllysine => Succinyl-CoA + Enzyme N6-(dihydrolipoyl)lysine. Succinyl-CoA + Enzyme N6-(dihydrolipoyl)lysine <=> CoA + [Dihydrolipoyllysine-residue succinyltransferase] S-succinyldihydrolipoyllysine (R02570, EC 2.3.1.61). Catalysed by 2-oxoglutarate dehydrogenase E2 component (dihydrolipoamide succinyltransferase): sucB (ASA_2356).
(6) Enzyme N6-(dihydrolipoyl)lysine <=> Enzyme N6-(lipoyl)lysine. Enzyme N6-(dihydrolipoyl)lysine + NAD+ <=> Enzyme N6-(lipoyl)lysine + NADH + H+ (R07618, EC 1.8.1.4). Catalysed by dihydrolipoyl dehydrogenase: lpdA (ASA_0421).
(7) Succinyl-CoA <=> Succinate. ATP + Succinate + CoA <=> ADP + Orthophosphate + Succinyl-CoA (R00405, EC 6.2.1.5). Catalysed by succinyl-CoA synthetase alpha subunit: sucD (ASA_2354); succinyl-CoA synthetase beta subunit: sucC (ASA_2355).
(8) Succinate <=> Fumarate. Quinone + Succinate <=> Hydroquinone + Fumarate (R02164, EC 1.3.5.1). Catalysed by succinate dehydrogenase flavoprotein subunit: sdhA (ASA_2359); succinate dehydrogenase iron-sulfur subunit: sdhB (ASA_2358); succinate dehydrogenase cytochrome b subunit: sdhC (ASA_2361); succinate dehydrogenase membrane anchor subunit: sdhD (ASA_2360); succinate dehydrogenase flavoprotein subunit: frdA (ASA_1105); succinate dehydrogenase iron-sulfur subunit: frdB (ASA_1104); succinate dehydrogenase subunit C: frdC (ASA_1103); succinate dehydrogenase subunit D: frdD (ASA_1102).
(9) Fumarate <=> (S)-Malate. (S)-Malate <=> Fumarate + H2O (R01082, EC 4.2.1.2). Catalysed by fumarate hydratase, class I: fumB (ASA_2292); fumarate hydratase, class II: fumC (ASA_1019).
(10) (S)-Malate <=> Oxaloacetate. (S)-Malate + NAD+ <=> Oxaloacetate + NADH + H+ (R00342, EC 1.1.1.37). Catalysed by malate dehydrogenase: mdh (ASA_0659).

Reaction sequence 5
(1) 5-Phospho-alpha-D-ribose 1-diphosphate + L-Glutamine <=> 5-Phosphoribosylamine. 5-Phosphoribosylamine + Diphosphate + L-Glutamate <=> L-Glutamine + 5-Phospho-alpha-D-ribose 1-diphosphate + H2O (R01072, EC 2.4.2.14). Catalysed by amidophosphoribosyltransferase: purF (ASA_2433).
(2) 5-Phosphoribosylamine <=> 5'-Phosphoribosylglycinamide. ATP + 5-Phosphoribosylamine + Glycine <=> ADP + Orthophosphate + 5'-Phosphoribosylglycinamide (R04144, EC 6.3.4.13). Catalysed by phosphoribosylamine---glycine ligase: purD (ASA_3452).
(3) 5'-Phosphoribosylglycinamide <=> 5'-Phosphoribosyl-N-formylglycinamide. 10-Formyltetrahydrofolate + 5'-Phosphoribosylglycinamide <=> Tetrahydrofolate + 5'-Phosphoribosyl-N-formylglycinamide (R04325, EC 2.1.2.2). Catalysed by phosphoribosylglycinamide formyltransferase 1: purN (ASA_1509). Alternatively: Formate + ATP + 5'-Phosphoribosylglycinamide <=> ADP + Orthophosphate + 5'-Phosphoribosyl-N-formylglycinamide (R06974, EC 6.3.1.21). Catalysed by phosphoribosylglycinamide formyltransferase 2: purT (ASA_2181).
(4) 5'-Phosphoribosyl-N-formylglycinamide <=> 2-(Formamido)-N1-(5'-phosphoribosyl)acetamidine. ATP + 5'-Phosphoribosyl-N-formylglycinamide + L-Glutamine + H2O <=> ADP + Orthophosphate + 2-(Formamido)-N1-(5'-phosphoribosyl)acetamidine + L-Glutamate (R04463, EC 6.3.5.3). Catalysed by phosphoribosylformylglycinamidine synthase: purL (ASA_2591).
(5) 2-(Formamido)-N1-(5'-phosphoribosyl)acetamidine <=> Aminoimidazole ribotide. ATP + 2-(Formamido)-N1-(5'-phosphoribosyl)acetamidine <=> ADP + Orthophosphate + Aminoimidazole ribotide (R04208, EC 6.3.3.1). Catalysed by phosphoribosylformylglycinamidine cyclo-ligase: purM (ASA_1510).
(6) Aminoimidazole ribotide <=> 5-Carboxyamino-1-(5-phospho-D-ribosyl)imidazole. ATP + Aminoimidazole ribotide + HCO3- <=> ADP + Orthophosphate + 5-Carboxyamino-1-(5-phospho-D-ribosyl)imidazole (R07404, EC 6.3.4.18). Catalysed by 5-(carboxyamino)imidazole ribonucleotide synthase: purK (ASA_0071).
(7) 5-Carboxyamino-1-(5-phospho-D-ribosyl)imidazole <=> 1-(5-Phospho-D-ribosyl)-5-amino-4-imidazolecarboxylate (R07405, EC 5.4.99.18). Catalysed by 5-(carboxyamino)imidazole ribonucleotide mutase: purE (ASA_0072), purE (ASA_4135).
(8) 1-(5-Phospho-D-ribosyl)-5-amino-4-imidazolecarboxylate <=> 1-(5'-Phosphoribosyl)-5-amino-4-(N-succinocarboxamide)-imidazole. ATP + 1-(5-Phospho-D-ribosyl)-5-amino-4-imidazolecarboxylate + L-Aspartate <=> ADP + Orthophosphate + 1-(5'-Phosphoribosyl)-5-amino-4-(N-succinocarboxamide)-imidazole (R04591, EC 6.3.2.6). Catalysed by phosphoribosylaminoimidazole-succinocarboxamide synthase: purC (ASA_3394).
(9) 1-(5'-Phosphoribosyl)-5-amino-4-(N-succinocarboxamide)-imidazole <=> 1-(5'-Phosphoribosyl)-5-amino-4-imidazolecarboxamide. 1-(5'-Phosphoribosyl)-5-amino-4-(N-succinocarboxamide)-imidazole <=> Fumarate + 1-(5'-Phosphoribosyl)-5-amino-4-imidazolecarboxamide (R04559, EC 4.3.2.2). Catalysed by adenylosuccinate lyase: purB (ASA_1389).
(10) 1-(5'-Phosphoribosyl)-5-amino-4-imidazolecarboxamide <=> 1-(5'-Phosphoribosyl)-5-formamido-4-imidazolecarboxamide. 10-Formyltetrahydrofolate + 1-(5'-Phosphoribosyl)-5-amino-4-imidazolecarboxamide <=> Tetrahydrofolate + 1-(5'-Phosphoribosyl)-5-formamido-4-imidazolecarboxamide (R04560, EC 2.1.2.3). Catalysed by phosphoribosylaminoimidazolecarboxamide formyltransferase / IMP cyclohydrolase: purH (ASA_3451).
(11) 1-(5'-Phosphoribosyl)-5-formamido-4-imidazolecarboxamide <=> IMP. IMP + H2O <=> 1-(5'-Phosphoribosyl)-5-formamido-4-imidazolecarboxamide (R01127, EC 3.5.4.10). Catalysed by phosphoribosylaminoimidazolecarboxamide formyltransferase / IMP cyclohydrolase: purH.

Reaction sequence 6
(1) Pyruvate <=> (S)-2-Acetolactate. (S)-2-Acetolactate + CO2 <=> 2 Pyruvate (R00226, EC 2.2.1.6). Catalysed by acetolactate synthase I/II/III large subunit: ilvG (ASA_0119), ilvI (ASA_3404); acetolactate synthase I/III small subunit: ilvH (ASA_3403); acetolactate synthase II small subunit: ilvM (ASA_0120).
(2) (S)-2-Acetolactate <=> 3-Hydroxy-3-methyl-2-oxobutanoic acid (R05071, EC 1.1.1.86). Catalysed by ketol-acid reductoisomerase: ilvC (ASA_4236).
(3) 3-Hydroxy-3-methyl-2-oxobutanoic acid => (R)-2,3-Dihydroxy-3-methylbutanoate. (R)-2,3-Dihydroxy-3-methylbutanoate + NADP+ <=> 3-Hydroxy-3-methyl-2-oxobutanoic acid + NADPH + H+ (R04440, EC 1.1.1.86). Catalysed by ketol-acid reductoisomerase: ilvC.
  Alternative to steps 2-3: (S)-2-Acetolactate => (R)-2,3-Dihydroxy-3-methylbutanoate. (R)-2,3-Dihydroxy-3-methylbutanoate + NADP+ <=> (S)-2-Acetolactate + NADPH + H+ (R04439, EC 1.1.1.86). Catalysed by ketol-acid reductoisomerase: ilvC.
(4) (R)-2,3-Dihydroxy-3-methylbutanoate <=> 3-Methyl-2-oxobutanoic acid. (R)-2,3-Dihydroxy-3-methylbutanoate <=> 3-Methyl-2-oxobutanoic acid + H2O (R04441, EC 4.2.1.9). Catalysed by dihydroxy-acid dehydratase: ilvD (ASA_0122).
(5) 3-Methyl-2-oxobutanoic acid <=> L-Valine. L-Valine + 2-Oxoglutarate <=> 3-Methyl-2-oxobutanoic acid + L-Glutamate (R01214, EC 2.6.1.42). Catalysed by branched-chain amino acid aminotransferase: ilvE (ASA_0121).
(6) New starting compound: 2-Oxobutanoate <=> (S)-2-Aceto-2-hydroxybutanoate. Pyruvate + 2-Oxobutanoate <=> (S)-2-Aceto-2-hydroxybutanoate + CO2 (R08648, EC 2.2.1.6). Catalysed by acetolactate synthase I/II/III large subunit: ilvG, ilvI; acetolactate synthase I/III small subunit: ilvH; acetolactate synthase II small subunit: ilvM.
(7) (S)-2-Aceto-2-hydroxybutanoate <=> (R)-3-Hydroxy-3-methyl-2-oxopentanoate (R05069, EC 1.1.1.86). Catalysed by ketol-acid reductoisomerase: ilvC.
(8) (R)-3-Hydroxy-3-methyl-2-oxopentanoate => (R)-2,3-Dihydroxy-3-methylpentanoate. (R)-2,3-Dihydroxy-3-methylpentanoate + NADP+ <=> (R)-3-Hydroxy-3-methyl-2-oxopentanoate + NADPH + H+ (R05068, EC 1.1.1.86). Catalysed by ketol-acid reductoisomerase: ilvC.

The pathway described above: Metabolic pathways - Aeromonas salmonicida subsp. salmonicida A449
KEGG pathway asa01100
Class: Pathway map
